AGORA2 Streptococcus pneumoniae 7879 04: Fructose and mannose metabolism
Organism: Streptococcus pneumoniae 7879 04
7 reactions and 7 genes.

1. D-Fructose 1-Phosphate D-Glyceraldehyde-3-Phosphate-Lyase, EC 4.1.2.13
   D-Fructose 1-phosphate <=> Dihydroxyacetone phosphate + D-Glyceraldehyde  (cytosol)
   Genes: CN42_RS06360
   Rhea 30854; KEGG R02568; MetaNetX MNXR99460

2. L-fuculose 1-phosphate aldolase, EC 4.1.2.17
   L-Fuculose 1-phosphate <=> Dihydroxyacetone phosphate + (S)-lactaldehyde  (cytosol)
   Genes: CN42_RS13590
   MetaNetX MNXR82812

3. L-fucose isomerase, EC 5.3.1.25
   L-fucose <=> L-fuculose  (cytosol)
   Genes: CN42_RS13555
   MetaNetX MNXR2192

4. L-fuculokinase, EC 2.7.1.51
   ATP + L-fuculose => ADP + L-Fuculose 1-phosphate + H+  (cytosol)
   Genes: CN42_RS13595
   MetaNetX MNXR2193

5. Hexokinase (D-Fructose:ATP), EC 2.7.1.1, 2.7.1.4
   ATP + D-Fructose => ADP + D-Fructose 6-phosphate + H+  (cytosol)
   Genes: CN42_RS11175
   KEGG R00867; MetaNetX MNXR100614

6. Mannose-6-Phosphate Isomerase, EC 5.3.1.8
   D-Mannose 6-phosphate <=> D-Fructose 6-phosphate  (cytosol)
   Genes: CN42_RS06915
   KEGG R01819; MetaNetX MNXR101382

7. Alpha-galactosidase (EC 3.2.1.22)
   H2O + mannotriose (beta-1,4) <=> D-Galactose + Melibiose  (cytosol)
   Genes: CN42_RS11950
   MetaNetX MNXR79744